De Novo Triacylglycerol Biosynthesis TG(22:1(13Z)/18:3(6Z,9Z,12Z)/18:3(6Z,9Z,12Z)) (SMP0023626, PW024501)

Organism: Homo sapiens
Category: Metabolic

Reactions and transport
1. NADH + Dihydroxyacetone phosphate + Hydrogen Ion => NAD + Glycerol 3-phosphate; catalysed by Glycerol-3-phosphate dehydrogenase [NAD(+)], cytoplasmic (GPD1)
2. Glycerol 3-phosphate + Erucoyl-CoA => Coenzyme A + LPA(22:1(13Z)/0:0); catalysed by Glycerol-3-phosphate acyltransferase 1, mitochondrial (GPAM)
3. LPA(22:1(13Z)/0:0) + gamma-Linolenoyl-CoA => Coenzyme A + PA(22:1(13Z)/18:3(6Z,9Z,12Z)); catalysed by 1-acyl-sn-glycerol-3-phosphate acyltransferase alpha (AGPAT1)
4. Water + PA(22:1(13Z)/18:3(6Z,9Z,12Z)) => DG(22:1(13Z)/18:3(6Z,9Z,12Z)/0:0) + Phosphate; catalysed by Phosphatidate phosphatase LPIN1 (LPIN1)
5. gamma-Linolenoyl-CoA + DG(22:1(13Z)/18:3(6Z,9Z,12Z)/0:0) => Coenzyme A + TG(22:1(13Z)/18:3(6Z,9Z,12Z)/18:3(6Z,9Z,12Z)); catalysed by Diacylglycerol O-acyltransferase 1 (DGAT1)

Linked pathways
Glycolysis via Dihydroxyacetone phosphate

Proteins
Glycerol-3-phosphate acyltransferase 1, mitochondrial (GPAM, Q9HCL2); Glycerol-3-phosphate dehydrogenase [NAD(+)], cytoplasmic (GPD1, P21695); 1-acyl-sn-glycerol-3-phosphate acyltransferase alpha (AGPAT1, Q99943); Diacylglycerol O-acyltransferase 1 (DGAT1, O75907); Phosphatidate phosphatase LPIN1 (LPIN1, Q14693)

Metabolites
Coenzyme A; DG(22:1(13Z)/18:3(6Z,9Z,12Z)/0:0); Dihydroxyacetone phosphate; Erucoyl-CoA; Glycerol 3-phosphate; Hydrogen Ion; LPA(22:1(13Z)/0:0); NAD; NADH; PA(22:1(13Z)/18:3(6Z,9Z,12Z)); Phosphate; TG(22:1(13Z)/18:3(6Z,9Z,12Z)/18:3(6Z,9Z,12Z)); Water; gamma-Linolenoyl-CoA

Summary
A triglyceride (TG, triacylglycerol, TAG, or triacylglyceride) is an ester derived from glycerol and three fatty acids. Triglycerides are the main constituents of body fat in humans and other animals, as well as vegetable fat. They are also present in the blood to enable the bidirectional transference of adipose fat and blood glucose from the liver, and are a major component of human skin oils. (Wikipedia) De novo biosynthesis of triglycerides is also known as the phosphatidic acid pathway, and it is mainly associated with the liver and adipose tissue. All membrane-localized enzymes are coloured dark green in the image. First, dihydroxyacetone phosphate (or glycerone phosphate) from glycolysis is used by the cytosolic enzyme glycerol-3-phosphate dehydrogenase [NAD(+)] to synthesize sn-glycerol 3-phosphate. Second, the mitochondrial outer membrane enzyme glycerol-3-phosphate acyltransferase esterifies an acyl-group to the sn-1 position of sn-glycerol 3-phosphate to form 1-acyl-sn-glycerol 3-phosphate (lysophosphatidic acid or LPA). The next three steps are localized to the endoplasmic reticulum membrane. The enzyme 1-acyl-sn-glycerol-3-phosphate acyltransferase converts LPA into phosphatidic acid (1,2-diacyl-sn-glycerol 3-phosphate) by esterifying an acyl-group to the sn-2 position of the glycerol backbone. Next, magnesium-dependent phosphatidate phosphatase catalyzes the conversion of phosphatidic acid into diacylglycerol. Last, the enzyme diacylglycerol O-acyltransferase synthesizes triacylglycerol from diacylglycerol and a fatty acyl-CoA.

References
PMID 18238778, PMID 21873652, PMID 16214399, PMID 8944226, PMID 24549054, PMID 7772607, PMID 14702039, PMID 17974005